Exchange in an organism or community that the file does not name
Subsystem of quercetin_model (AndrasHartmann/OptPipe), a genome-scale metabolic model of an organism or community that the file does not name. It holds 79 reactions and 12 genes.

1. AC d (AC_d)
   Acetate [cytoplasm] -> Acetate [extracellular]
   Genes: AC_in_out

2. LAC-L d (LAC_L_d)
   L-Lactate [extracellular] <-> L-Lactate [cytoplasm]
   Genes: LLAC_in_out

3. ITN d (ITN_d)
   itn [extracellular] <-> itn [cytoplasm]

4. GAL d (GAL_d)
   D-Galactose [extracellular] <-> D-Galactose [cytoplasm]
   Genes: GLAC_in_out Closed in the default model.

5. GLYC-R d (GLYC_R_d)
   glyc_R [extracellular] <-> glyc_R [cytoplasm]
   Genes: GLYR_in_out Closed in the default model.

6. ASN d (ASN_d)
   L-Asparagine [extracellular] <-> L-Asparagine [cytoplasm]
   Genes: ASN_in_out Closed in the default model.

7. ASP d (ASP_d)
   L-Aspartate [extracellular] <-> L-Aspartate [cytoplasm]
   Genes: ASP_in_out Closed in the default model.

8. GLY d (GLY_d)
   Glycine [extracellular] <-> Glycine [cytoplasm]
   Genes: GLY_in_out Closed in the default model.

9. CYS d (CYS_d), EC 4.2.1.22, 4.4.1.1
   L-Cysteine [extracellular] <-> L-Cysteine [cytoplasm]
   Genes: CYS_in_out Closed in the default model.

10. HIS d (HIS_d)
   L-Histidine [extracellular] <-> L-Histidine [cytoplasm]
   Genes: HIS_in_out Closed in the default model.

11. PPI d (PPI_d)
   Diphosphate [extracellular] <-> Diphosphate [cytoplasm]
   Genes: PPI_in_out

12. PYR d (PYR_d)
   Pyruvate [extracellular] <-> Pyruvate [cytoplasm]
   Genes: PYR_transport Closed in the default model.

13. FRU d (FRU_d)
   D-Fructose [cytoplasm] -> D-Fructose [extracellular]
   Genes: FRU_out Closed in the default model.

14. GAM d (GAM_d)
   D-Glucosamine [extracellular] -> D-Glucosamine [cytoplasm] Closed in the default model.

Boundary reactions, extracellular, leaves the system: 4-Aminobutanoate; Acetate; N-Acetyl-D-glucosamine; L-Alanine; L-Arginine; L-Asparagine; L-Aspartate; Citrate; L-Cysteine; Ethanol; Formate; D-Fructose; Fumarate; D-Galactose; D-Gluconate; L-Glutamine; L-Glutamate; Glycine; Glycerol; H+; L-Histidine; L-Isoleucine; D-Lactate; L-Lactate; L-Leucine; L-Lysine; L-Malate; D-Mannose; L-Methionine; Nitrite; Nitrate; Ornithine; L-Phenylalanine; pant_R; L-Proline; Pyruvate; D-Ribose; L-Serine; suc; Sucrose C12H22O11; L-Threonine; Trehalose; L-Tryptophan; L-Tyrosine; Uracil; Urea CH4N2O; L-Valine; D-Xylose; Propionate (n-C3:0).

Boundary reactions, extracellular, both ways: CO2; Fe2+; H2O; na; Ammonia; Diphosphate; Sulfite; Nicotinamide; Biotin.

Boundary reactions, extracellular, enters the system: D-Glucose; O2.

Boundary reactions, extracellular, closed by default: itn; D-Glucosamine; ara; pca.

Boundary reactions, cytoplasm, closed by default: Phosphate.